AGORA2 Parascardovia denticolens DSM 10105 JCM 12538: Purine synthesis
Organism: Parascardovia denticolens DSM 10105 JCM 12538
11 reactions and 10 genes.
Reactions are grouped by the subsystem they have in other AGORA2 strains.

1. adenylsuccinate lyase (ADSL1r), EC 4.3.2.2
   N6-(1,2-Dicarboxyethyl)-AMP <=> AMP + Fumarate  (cytoplasm)
   Genes: PSDT_RS02290

2. adenylosuccinate lyase (ADSL2r), EC 4.3.2.2
   (S)-2-[5-Amino-1-(5-phospho-D-ribosyl)imidazole-4-carboxamido]succinate <=> 5-Amino-1-(5-Phospho-D-ribosyl)imidazole-4-carboxamide + Fumarate  (cytoplasm)
   Genes: PSDT_RS02290

3. Phosphoribosylaminoimidazolecarboxamide Formyltransferase (AICART), EC 2.1.2.3
   10-Formyltetrahydrofolate + 5-Amino-1-(5-Phospho-D-ribosyl)imidazole-4-carboxamide <=> 5-Formamido-1-(5-phospho-D-ribosyl)imidazole-4-carboxamide + 5,6,7,8-Tetrahydrofolate  (cytoplasm)
   Genes: PSDT_RS04080 and PSDT_RS04080

4. IMP Cyclohydrolase (IMPC), EC 2.1.2.3, 3.5.4.10
   H2O + IMP <=> 5-Formamido-1-(5-phospho-D-ribosyl)imidazole-4-carboxamide  (cytoplasm)
   Genes: PSDT_RS04080 and PSDT_RS04080

5. Glutamine Phosphoribosyldiphosphate Amidotransferase (GLUPRT), EC 2.4.2.14
   L-glutamine + H2O + 5-Phospho-alpha-D-ribose 1-diphosphate => L-glutamate + Diphosphate + 5-Phospho-beta-D-ribosylamine  (cytoplasm)
   Genes: PSDT_RS03110

6. phosphoribosylglycinamide synthetase (PRAGS), EC 6.3.4.13
   ATP + Glycine + 5-Phospho-beta-D-ribosylamine => ADP + N1-(5-Phospho-D-ribosyl)glycinamide + H+ + phosphate  (cytoplasm)
   Genes: PSDT_RS03100

7. GAR transformylase-T (GART), EC 2.1.2.-
   ATP + Formate + N1-(5-Phospho-D-ribosyl)glycinamide => ADP + N2-Formyl-N1-(5-phospho-D-ribosyl)glycinamide + H+ + phosphate  (cytoplasm)
   Genes: PSDT_RS03125

8. Phosphoribosylformylglycinamidine Synthase (PRFGS), EC 6.3.5.3
   ATP + N2-Formyl-N1-(5-phospho-D-ribosyl)glycinamide + L-glutamine + H2O => ADP + 2-(Formamido)-N1-(5-phospho-D-ribosyl)acetamidine + L-glutamate + H+ + phosphate  (cytoplasm)
   Genes: PSDT_RS03115 and PSDT_RS03115 and unknown gene

9. phosphoribosylaminoimidazole synthase (PRAIS), EC 6.3.3.1
   ATP + 2-(Formamido)-N1-(5-phospho-D-ribosyl)acetamidine => ADP + 5-amino-1-(5-phospho-D-ribosyl)imidazole + 2 H+ + phosphate  (cytoplasm)
   Genes: PSDT_RS03105

10. Phosphoribosylaminoimidazole carboxylase (AIRC4), EC 4.1.1.21
   5-amino-1-(5-phospho-D-ribosyl)imidazole + ATP + Bicarbonate => 5-amino-1-(5-phospho-D-ribosyl)imidazole-4-carboxylate + ADP + H+ + phosphate  (cytoplasm)
   Genes: PSDT_RS03065 and PSDT_RS03070

11. phosphoribosylaminoimidazolesuccinocarboxamide synthase (PRASCSi), EC 6.3.2.6
   5-amino-1-(5-phospho-D-ribosyl)imidazole-4-carboxylate + L-aspartate + ATP => (S)-2-[5-Amino-1-(5-phospho-D-ribosyl)imidazole-4-carboxamido]succinate + ADP + H+ + phosphate  (cytoplasm)
   Genes: PSDT_RS03120

Genes: PSDT_RS02290, PSDT_RS04080, PSDT_RS03065, PSDT_RS03070, PSDT_RS03125, PSDT_RS03110, PSDT_RS03100, PSDT_RS03105, PSDT_RS03120, PSDT_RS03115